Carbohydrate Metabolism in an organism or community that the file does not name
Subsystem of SRR9275163.asm1 (Gibbons-Lab/2021_microbiome_course_data), a genome-scale metabolic model of an organism or community that the file does not name. It holds 3 reactions and 1 gene.
The model file names no subsystems; reactions are grouped by the subsystem or pathway that their identifiers have in BiGG, VMH, KEGG or MetaCyc, so a group may be only a fragment of its pathway.

1. Alpha-D-Glucose 1-epimerase (GLCE)
   D-Glucose <-> Beta-D-Glucose  (cytosol)

2. ATP D-glucose 6-phosphotransferase (GLCBPP)
   ATP + Beta-D-Glucose -> ADP + Beta D glucose 6 phosphate + H+  (cytosol)
   Genes: k141_20_43

3. Hexokinase (D-glucose:ATP) (HEX1_1)
   ATP + D-Glucose -> ADP + D-Glucose 6-phosphate + H+  (cytosol)
   Genes: k141_20_43